G2R10 (sirno/niche_expansion_data): Transport, Outer Membrane Porin (part 1 of 2)
Organism: an organism or community that the file does not name
230 reactions and 12 genes.
The model file names no subsystems; reactions are grouped by the subsystem or pathway that their identifiers have in BiGG, VMH, KEGG or MetaCyc, so a group may be only a fragment of its pathway.

1. (R)-Propane-1,2-diol transport via diffusion (extracellular to periplasm)
   (R)-Propane-1,2-diol [extracellular space] <=> (R)-Propane-1,2-diol [periplasm]
   Genes: SEED_fig_6666666_304743_peg_2659 or SEED_fig_6666666_304743_peg_3045

2. (S)-Propane-1,2-diol transport via diffusion (extracellular to periplasm)
   (S)-Propane-1,2-diol [extracellular space] <=> (S)-Propane-1,2-diol [periplasm]
   Genes: SEED_fig_6666666_304743_peg_2659 or SEED_fig_6666666_304743_peg_3045

3. 23cAMP transport via diffusion (extracellular to periplasm)
   2',3'-Cyclic AMP [extracellular space] <=> 2',3'-Cyclic AMP [periplasm]
   Genes: SEED_fig_6666666_304743_peg_2659 or SEED_fig_6666666_304743_peg_3045 or SEED_fig_6666666_304743_peg_468

4. 23cCMP transport via diffusion (extracellular to periplasm)
   2',3'-Cyclic CMP [extracellular space] <=> 2',3'-Cyclic CMP [periplasm]
   Genes: SEED_fig_6666666_304743_peg_2659 or SEED_fig_6666666_304743_peg_3045 or SEED_fig_6666666_304743_peg_468

5. 23cGMP transport via diffusion (extracellular to periplasm)
   2',3'-Cyclic GMP [extracellular space] <=> 2',3'-Cyclic GMP [periplasm]
   Genes: SEED_fig_6666666_304743_peg_2659 or SEED_fig_6666666_304743_peg_3045 or SEED_fig_6666666_304743_peg_468

6. 23cUMP transport via diffusion (extracellular to periplasm)
   2',3'-Cyclic UMP [extracellular space] <=> 2',3'-Cyclic UMP [periplasm]
   Genes: SEED_fig_6666666_304743_peg_2659 or SEED_fig_6666666_304743_peg_3045 or SEED_fig_6666666_304743_peg_468

7. 2,3-diaminopropionate transport via diffusion
   2,3-diaminopropionate [extracellular space] <=> 2,3-diaminopropionate [periplasm]
   Genes: SEED_fig_6666666_304743_peg_2659 or SEED_fig_6666666_304743_peg_3045 or SEED_fig_6666666_304743_peg_468

8. Dihydroxyphenylacetaldehyde transport via diffusion (extracellular to periplasm)
   3,4-Dihydroxyphenylacetaldehyde [extracellular space] <=> 3,4-Dihydroxyphenylacetaldehyde [periplasm]
   Genes: SEED_fig_6666666_304743_peg_2659 or SEED_fig_6666666_304743_peg_3045 or SEED_fig_6666666_304743_peg_468

9. 3AMP transport via diffusion (extracellular to periplasm)
   3'-AMP [extracellular space] <=> 3'-AMP [periplasm]
   Genes: SEED_fig_6666666_304743_peg_2659 or SEED_fig_6666666_304743_peg_3045 or SEED_fig_6666666_304743_peg_468

10. 3CMP transport via diffusion (extracellular to periplasm)
   3'-cmp [extracellular space] <=> 3'-cmp [periplasm]
   Genes: SEED_fig_6666666_304743_peg_2659 or SEED_fig_6666666_304743_peg_3045 or SEED_fig_6666666_304743_peg_468

11. 3GMP transport via diffusion (extracellular to periplasm)
   3'-GMP [extracellular space] <=> 3'-GMP [periplasm]
   Genes: SEED_fig_6666666_304743_peg_2659 or SEED_fig_6666666_304743_peg_3045 or SEED_fig_6666666_304743_peg_468

12. 3 hydroxyphenylacetic acid transport via diffusion extracellular to periplasm
   3 Hydroxyphenylacetic acid [extracellular space] <=> 3 Hydroxyphenylacetic acid [periplasm]
   Genes: SEED_fig_6666666_304743_peg_2659 or SEED_fig_6666666_304743_peg_3045

13. LalaDgluMdap (tripeptide) transport via diffusion (extracellular to periplasm)
   L-alanine-D-glutamate-meso-2,6-diaminoheptanedioate [extracellular space] <=> L-alanine-D-glutamate-meso-2,6-diaminoheptanedioate [periplasm]
   Genes: SEED_fig_6666666_304743_peg_2659 or SEED_fig_6666666_304743_peg_3045 or SEED_fig_6666666_304743_peg_468

14. 3UMP transport via diffusion (extracellular to periplasm)
   3'-UMP [extracellular space] <=> 3'-UMP [periplasm]
   Genes: SEED_fig_6666666_304743_peg_2659 or SEED_fig_6666666_304743_peg_3045 or SEED_fig_6666666_304743_peg_468

15. 4-hydroxy-benzyl alcohol transport via diffusion (extracellular to periplasm)
   4-Hydroxy-benzyl alcohol [extracellular space] <=> 4-Hydroxy-benzyl alcohol [periplasm]
   Genes: SEED_fig_6666666_304743_peg_1969 or SEED_fig_6666666_304743_peg_3951

16. LalaDgluMdapDala (pentapeptide) transport via diffusion (extracellular to periplasm)
   L-alanine-D-glutamate-meso-2,6-diaminoheptanedioate-D-alanine [extracellular space] <=> L-alanine-D-glutamate-meso-2,6-diaminoheptanedioate-D-alanine [periplasm]
   Genes: SEED_fig_6666666_304743_peg_2659 or SEED_fig_6666666_304743_peg_3045 or SEED_fig_6666666_304743_peg_468

17. 5-Dehydro-D-gluconate transport via diffusion (extracellular to periplasm)
   5-Dehydro-D-gluconate [extracellular space] <=> 5-Dehydro-D-gluconate [periplasm]
   Genes: SEED_fig_6666666_304743_peg_2659 or SEED_fig_6666666_304743_peg_3045 or SEED_fig_6666666_304743_peg_468

18. 4-aminobutyrate transport via diffusion (extracellular to periplasm)
   4-Aminobutanoate [extracellular space] <=> 4-Aminobutanoate [periplasm]
   Genes: SEED_fig_6666666_304743_peg_2659 or SEED_fig_6666666_304743_peg_3045 or SEED_fig_6666666_304743_peg_468

19. Acetoacetate transport via diffusion (extracellular to periplasm)
   Acetoacetate [extracellular space] <=> Acetoacetate [periplasm]
   Genes: SEED_fig_6666666_304743_peg_2659 or SEED_fig_6666666_304743_peg_3045

20. Acetaldehyde transport via diffusion (extracellular to periplasm)
   Acetaldehyde [extracellular space] <=> Acetaldehyde [periplasm]
   Genes: SEED_fig_6666666_304743_peg_2659 or SEED_fig_6666666_304743_peg_3045 or SEED_fig_6666666_304743_peg_468

21. N-acetyl-D-galactosamine 1-phosphate transport via diffusion (extracellular to periplasm)
   N-Acetyl-D-galactosamine 1-phosphate [extracellular space] <=> N-Acetyl-D-galactosamine 1-phosphate [periplasm]
   Genes: SEED_fig_6666666_304743_peg_2659 or SEED_fig_6666666_304743_peg_3045 or SEED_fig_6666666_304743_peg_468

22. N-acetyl-D-glucosamine 1-phosphate transport via diffusion (extracellular to periplasm)
   N-Acetyl-D-glucosamine 1-phosphate [extracellular space] <=> N-Acetyl-D-glucosamine 1-phosphate [periplasm]
   Genes: SEED_fig_6666666_304743_peg_2659 or SEED_fig_6666666_304743_peg_3045 or SEED_fig_6666666_304743_peg_468

23. N-Acetyl-D-glucosamine transport via diffusion (extracellular to periplasm)
   N-Acetyl-D-glucosamine [extracellular space] <=> N-Acetyl-D-glucosamine [periplasm]
   Genes: SEED_fig_6666666_304743_peg_2659 or SEED_fig_6666666_304743_peg_3045 or SEED_fig_6666666_304743_peg_468

24. N-acetyl-D-mannosamine transport via diffusion (extracellular to periplasm)
   N-Acetyl-D-mannosamine [extracellular space] <=> N-Acetyl-D-mannosamine [periplasm]
   Genes: SEED_fig_6666666_304743_peg_2659 or SEED_fig_6666666_304743_peg_3045 or SEED_fig_6666666_304743_peg_468

25. N-acetylmuramate transport via diffusion (extracellular to periplasm)
   N-Acetylmuramate [extracellular space] => N-Acetylmuramate [periplasm]
   Genes: SEED_fig_6666666_304743_peg_2659 or SEED_fig_6666666_304743_peg_3045 or SEED_fig_6666666_304743_peg_468

26. O-Acetyl-L-serine transport via diffusion (extracellular to periplasm)
   O-Acetyl-L-serine [extracellular space] <=> O-Acetyl-L-serine [periplasm]
   Genes: SEED_fig_6666666_304743_peg_2659 or SEED_fig_6666666_304743_peg_3045 or SEED_fig_6666666_304743_peg_468

27. Acetate transport via diffusion (extracellular to periplasm)
   Acetate [extracellular space] <=> Acetate [periplasm]
   Genes: SEED_fig_6666666_304743_peg_1969 or SEED_fig_6666666_304743_peg_2659 or SEED_fig_6666666_304743_peg_3045 or SEED_fig_6666666_304743_peg_3951 or SEED_fig_6666666_304743_peg_468

28. Adenine transport via diffusion (extracellular to periplasm)
   Adenine [extracellular space] <=> Adenine [periplasm]
   Genes: SEED_fig_6666666_304743_peg_2659 or SEED_fig_6666666_304743_peg_3045 or SEED_fig_6666666_304743_peg_468

29. Agmatine transport via diffusion (extracellular to periplasm)
   Agmatine [extracellular space] <=> Agmatine [periplasm]
   Genes: SEED_fig_6666666_304743_peg_2659 or SEED_fig_6666666_304743_peg_3045 or SEED_fig_6666666_304743_peg_468

30. Alpha-ketoglutarate transport via diffusion (extracellular to periplasm)
   2-Oxoglutarate [extracellular space] <=> 2-Oxoglutarate [periplasm]
   Genes: SEED_fig_6666666_304743_peg_2659 or SEED_fig_6666666_304743_peg_3045 or SEED_fig_6666666_304743_peg_468

31. D-alanyl-D-alanine (DalaDala) transport via diffusion (extracellular to periplasm)
   D-Alanyl-D-alanine [extracellular space] <=> D-Alanyl-D-alanine [periplasm]
   Genes: SEED_fig_6666666_304743_peg_2659 or SEED_fig_6666666_304743_peg_3045 or SEED_fig_6666666_304743_peg_468

32. L-alanine transport via diffusion (extracellular to periplasm)
   L-Alanine [extracellular space] <=> L-Alanine [periplasm]
   Genes: SEED_fig_6666666_304743_peg_2659 or SEED_fig_6666666_304743_peg_3045 or SEED_fig_6666666_304743_peg_468

33. Allantoin transport via diffusion (extracellular to periplasm)
   Allantoin [extracellular space] <=> Allantoin [periplasm]
   Genes: SEED_fig_6666666_304743_peg_2659 or SEED_fig_6666666_304743_peg_3045

34. AMP transport via diffusion (extracellular to periplasm)
   AMP [extracellular space] <=> AMP [periplasm]
   Genes: SEED_fig_6666666_304743_peg_2659 or SEED_fig_6666666_304743_peg_3045 or SEED_fig_6666666_304743_peg_468

35. GlcNAc-anhMurNAc transport via diffusion (extracellular to periplasm)
   N-Acetyl-D-glucosamine(anhydrous)N-Acetylmuramic acid [extracellular space] <=> N-Acetyl-D-glucosamine(anhydrous)N-Acetylmuramic acid [periplasm]
   Genes: SEED_fig_6666666_304743_peg_2659 or SEED_fig_6666666_304743_peg_3045 or SEED_fig_6666666_304743_peg_468

36. L-arabinose transport via diffusion (extracellular to periplasm)
   L-Arabinose [extracellular space] <=> L-Arabinose [periplasm]
   Genes: SEED_fig_6666666_304743_peg_2659 or SEED_fig_6666666_304743_peg_3045 or SEED_fig_6666666_304743_peg_468

37. Arbutin transport via diffusion (extracellular to periplasm)
   Arbutin [extracellular space] => Arbutin [periplasm]
   Genes: SEED_fig_6666666_304743_peg_2659 or SEED_fig_6666666_304743_peg_3045

38. L-arginine transport via diffusion (extracellular to periplasm)
   L-Arginine [extracellular space] <=> L-Arginine [periplasm]
   Genes: SEED_fig_6666666_304743_peg_2659 or SEED_fig_6666666_304743_peg_3045 or SEED_fig_6666666_304743_peg_468

39. L-ascorbate transport via diffusion (extracellular to periplasm)
   L-Ascorbate [extracellular space] <=> L-Ascorbate [periplasm]
   Genes: SEED_fig_6666666_304743_peg_2659 or SEED_fig_6666666_304743_peg_3045 or SEED_fig_6666666_304743_peg_468

40. L-asparagine transport via diffusion (extracellular to periplasm)
   L-Asparagine [extracellular space] <=> L-Asparagine [periplasm]
   Genes: SEED_fig_6666666_304743_peg_2659 or SEED_fig_6666666_304743_peg_3045 or SEED_fig_6666666_304743_peg_468

41. Arsenite transport via diffusion (extracellular to periplasm)
   Arsenite [extracellular space] <=> Arsenite [periplasm]
   Genes: SEED_fig_6666666_304743_peg_2659 or SEED_fig_6666666_304743_peg_3045 or SEED_fig_6666666_304743_peg_468

42. L-aspartate transport via diffusion (extracellular to periplasm)
   L-Aspartate [extracellular space] <=> L-Aspartate [periplasm]
   Genes: SEED_fig_6666666_304743_peg_2659 or SEED_fig_6666666_304743_peg_3045 or SEED_fig_6666666_304743_peg_468

43. Butanesulfonate transport via diffusion (extracellular to periplasm)
   Butanesulfonate [extracellular space] <=> Butanesulfonate [periplasm]
   Genes: SEED_fig_6666666_304743_peg_1969 or SEED_fig_6666666_304743_peg_2659 or SEED_fig_6666666_304743_peg_3045 or SEED_fig_6666666_304743_peg_3951 or SEED_fig_6666666_304743_peg_468

44. Butyrate transport via diffusion (extracellular to periplasm)
   Butyrate (n-C4:0) [extracellular space] <=> Butyrate (n-C4:0) [periplasm]
   Genes: SEED_fig_6666666_304743_peg_1969 or SEED_fig_6666666_304743_peg_2659 or SEED_fig_6666666_304743_peg_3045 or SEED_fig_6666666_304743_peg_3951 or SEED_fig_6666666_304743_peg_468

45. Calcium (Ca+2) transport via diffusion (extracellular to periplasm), EC 3.6.3.8
   Calcium [extracellular space] <=> Calcium [periplasm]
   Genes: SEED_fig_6666666_304743_peg_1969 or SEED_fig_6666666_304743_peg_2659 or SEED_fig_6666666_304743_peg_3045 or SEED_fig_6666666_304743_peg_3951 or SEED_fig_6666666_304743_peg_468

46. Cadmium (Cd+2) transport via diffusion (extracellular to periplasm)
   Cadmium [extracellular space] <=> Cadmium [periplasm]
   Genes: SEED_fig_6666666_304743_peg_1969 or SEED_fig_6666666_304743_peg_2659 or SEED_fig_6666666_304743_peg_3045 or SEED_fig_6666666_304743_peg_3951 or SEED_fig_6666666_304743_peg_468

47. L-Cysteinylglycine transport via diffusion (extracellular to periplasm)
   Cys-Gly [extracellular space] <=> Cys-Gly [periplasm]
   Genes: SEED_fig_6666666_304743_peg_2659 or SEED_fig_6666666_304743_peg_3045 or SEED_fig_6666666_304743_peg_468

48. Choline transport via diffusion (extracellular to periplasm)
   Choline [extracellular space] <=> Choline [periplasm]
   Genes: SEED_fig_6666666_304743_peg_2659 or SEED_fig_6666666_304743_peg_3045 or SEED_fig_6666666_304743_peg_468

49. Chitobiose transport via diffusion (extracellular to periplasm)
   N,N'-diacetylchitobiose [extracellular space] <=> N,N'-diacetylchitobiose [periplasm]
   Genes: SEED_fig_6666666_304743_peg_2659 or SEED_fig_6666666_304743_peg_3045

50. Citrate transport via diffusion (extracellular to periplasm)
   Citrate [extracellular space] <=> Citrate [periplasm]
   Genes: SEED_fig_6666666_304743_peg_2659 or SEED_fig_6666666_304743_peg_3045

51. Chloride (Cl-1) transport via diffusion (extracellular to periplasm)
   Chloride [extracellular space] <=> Chloride [periplasm]
   Genes: SEED_fig_6666666_304743_peg_1969 or SEED_fig_6666666_304743_peg_2659 or SEED_fig_6666666_304743_peg_3045 or SEED_fig_6666666_304743_peg_3951 or SEED_fig_6666666_304743_peg_468

52. CMP transport via diffusion (extracellular to periplasm)
   CMP [extracellular space] <=> CMP [periplasm]
   Genes: SEED_fig_6666666_304743_peg_2659 or SEED_fig_6666666_304743_peg_3045 or SEED_fig_6666666_304743_peg_468

53. Chloramphenicol transport via diffusion (extracellular to periplasm)
   Chloramphenicol [extracellular space] <=> Chloramphenicol [periplasm]
   Genes: SEED_fig_6666666_304743_peg_2659 or SEED_fig_6666666_304743_peg_3045

54. CO2 transport via diffusion (extracellular to periplasm)
   CO2 [extracellular space] <=> CO2 [periplasm]
   Genes: SEED_fig_6666666_304743_peg_1969 or SEED_fig_6666666_304743_peg_2659 or SEED_fig_6666666_304743_peg_3045 or SEED_fig_6666666_304743_peg_3951 or SEED_fig_6666666_304743_peg_468

55. Cobalt (Co+2) transport via diffusion (extracellular to periplasm)
   Co2+ [extracellular space] <=> Co2+ [periplasm]
   Genes: SEED_fig_6666666_304743_peg_1969 or SEED_fig_6666666_304743_peg_2659 or SEED_fig_6666666_304743_peg_3045 or SEED_fig_6666666_304743_peg_3951 or SEED_fig_6666666_304743_peg_468

56. L-carnitine transport via diffusion (extracellular to periplasm)
   L-Carnitine [extracellular space] <=> L-Carnitine [periplasm]
   Genes: SEED_fig_6666666_304743_peg_2659 or SEED_fig_6666666_304743_peg_3045 or SEED_fig_6666666_304743_peg_468

57. Cytosine transport via diffusion (extracellular to periplasm)
   Cytosine [extracellular space] <=> Cytosine [periplasm]
   Genes: SEED_fig_6666666_304743_peg_2659 or SEED_fig_6666666_304743_peg_3045 or SEED_fig_6666666_304743_peg_468

58. Copper (Cu+2) transport via diffusion (extracellular to periplasm)
   Cu2+ [extracellular space] <=> Cu2+ [periplasm]
   Genes: SEED_fig_6666666_304743_peg_1969 or SEED_fig_6666666_304743_peg_2659 or SEED_fig_6666666_304743_peg_3045 or SEED_fig_6666666_304743_peg_3951 or SEED_fig_6666666_304743_peg_468

59. Copper (Cu+1) transport via diffusion (extracellular to periplasm)
   Cu+ [extracellular space] <=> Cu+ [periplasm]
   Genes: SEED_fig_6666666_304743_peg_1969 or SEED_fig_6666666_304743_peg_2659 or SEED_fig_6666666_304743_peg_3045 or SEED_fig_6666666_304743_peg_3951 or SEED_fig_6666666_304743_peg_468

60. Cyanide transport via diffusion (extracellular to periplasm)
   Hydrogen cyanide [extracellular space] <=> Hydrogen cyanide [periplasm]
   Genes: SEED_fig_6666666_304743_peg_2659 or SEED_fig_6666666_304743_peg_3045 or SEED_fig_6666666_304743_peg_468

61. Cyanate transport via diffusion (extracellular to periplasm)
   Cyanate [extracellular space] <=> Cyanate [periplasm]
   Genes: SEED_fig_6666666_304743_peg_2659 or SEED_fig_6666666_304743_peg_3045 or SEED_fig_6666666_304743_peg_468

62. L-cysteine transport via diffusion (extracellular to periplasm)
   L-Cysteine [extracellular space] <=> L-Cysteine [periplasm]
   Genes: SEED_fig_6666666_304743_peg_2659 or SEED_fig_6666666_304743_peg_3045 or SEED_fig_6666666_304743_peg_468

63. Cytidine transport via diffusion (extracellular to periplasm)
   Cytidine [extracellular space] <=> Cytidine [periplasm]
   Genes: SEED_fig_6666666_304743_peg_2659 or SEED_fig_6666666_304743_peg_3045 or SEED_fig_6666666_304743_peg_468

64. D-Alanine transport via diffusion (extracellular to periplasm)
   D-Alanine [extracellular space] <=> D-Alanine [periplasm]
   Genes: SEED_fig_6666666_304743_peg_2659 or SEED_fig_6666666_304743_peg_3045 or SEED_fig_6666666_304743_peg_468

65. DAMP transport via diffusion (extracellular to periplasm)
   DAMP [extracellular space] <=> DAMP [periplasm]
   Genes: SEED_fig_6666666_304743_peg_2659 or SEED_fig_6666666_304743_peg_3045 or SEED_fig_6666666_304743_peg_468

66. D-arabinose transport via diffusion (extracellular to periplasm)
   D Arabinose [extracellular space] <=> D Arabinose [periplasm]
   Genes: SEED_fig_6666666_304743_peg_2659 or SEED_fig_6666666_304743_peg_3045

67. Decanoate transport via diffusion (extracellular to periplasm)
   Decanoate (n-C10:0) [extracellular space] <=> Decanoate (n-C10:0) [periplasm]
   Genes: SEED_fig_6666666_304743_peg_2659 or SEED_fig_6666666_304743_peg_3045 or SEED_fig_6666666_304743_peg_468

68. DCMP transport via diffusion (extracellular to periplasm)
   DCMP [extracellular space] <=> DCMP [periplasm]
   Genes: SEED_fig_6666666_304743_peg_2659 or SEED_fig_6666666_304743_peg_3045 or SEED_fig_6666666_304743_peg_468

69. 2-dehydro-3-deoxy-D-gluconate transport via diffusion (extracellular to periplasm)
   2-Dehydro-3-deoxy-D-gluconate [extracellular space] <=> 2-Dehydro-3-deoxy-D-gluconate [periplasm]
   Genes: SEED_fig_6666666_304743_peg_2659 or SEED_fig_6666666_304743_peg_3045 or SEED_fig_6666666_304743_peg_468

70. DGMP transport via diffusion (extracellular to periplasm)
   DGMP [extracellular space] <=> DGMP [periplasm]
   Genes: SEED_fig_6666666_304743_peg_2659 or SEED_fig_6666666_304743_peg_3045 or SEED_fig_6666666_304743_peg_468

71. Deoxyguanosine transport via diffusion (extracellular to periplasm)
   Deoxyguanosine [extracellular space] <=> Deoxyguanosine [periplasm]
   Genes: SEED_fig_6666666_304743_peg_2659 or SEED_fig_6666666_304743_peg_3045 or SEED_fig_6666666_304743_peg_468

72. Dihydroxyacetone transport via diffusion (extracellular to periplasm)
   Dihydroxyacetone [extracellular space] <=> Dihydroxyacetone [periplasm]
   Genes: SEED_fig_6666666_304743_peg_2659 or SEED_fig_6666666_304743_peg_3045 or SEED_fig_6666666_304743_peg_468

73. DIMP transport via diffusion (extracellular to periplasm)
   DIMP [extracellular space] <=> DIMP [periplasm]
   Genes: SEED_fig_6666666_304743_peg_2659 or SEED_fig_6666666_304743_peg_3045 or SEED_fig_6666666_304743_peg_468

74. Deoxyinosine transport via diffusion (extracellular to periplasm)
   Deoxyinosine [extracellular space] <=> Deoxyinosine [periplasm]
   Genes: SEED_fig_6666666_304743_peg_2659 or SEED_fig_6666666_304743_peg_3045 or SEED_fig_6666666_304743_peg_468

75. D-lactate transport via diffusion (extracellular to periplasm)
   D-Lactate [extracellular space] <=> D-Lactate [periplasm]
   Genes: SEED_fig_6666666_304743_peg_2659 or SEED_fig_6666666_304743_peg_3045 or SEED_fig_6666666_304743_peg_468

76. Dimethyl sulfoxide transport via diffusion (extracellular to periplasm)
   Dimethyl sulfoxide [extracellular space] <=> Dimethyl sulfoxide [periplasm]
   Genes: SEED_fig_6666666_304743_peg_2659 or SEED_fig_6666666_304743_peg_3045 or SEED_fig_6666666_304743_peg_468

77. Dimethyl sulfide transport via diffusion (extracellular to periplasm)
   Dimethyl sulfide [extracellular space] <=> Dimethyl sulfide [periplasm]
   Genes: SEED_fig_6666666_304743_peg_2659 or SEED_fig_6666666_304743_peg_3045 or SEED_fig_6666666_304743_peg_468

78. Dopamine transport via diffusion (extracellular to periplasm)
   Dopamine [extracellular space] <=> Dopamine [periplasm]
   Genes: SEED_fig_6666666_304743_peg_2659 or SEED_fig_6666666_304743_peg_3045 or SEED_fig_6666666_304743_peg_468

79. Doxorubicin transport via diffusion (extracellular to periplasm)
   Doxorubicin [extracellular space] <=> Doxorubicin [periplasm]
   Genes: SEED_fig_6666666_304743_peg_2659 or SEED_fig_6666666_304743_peg_3045

80. Deoxyribose transport via diffusion extracellular to periplasm
   Deoxyribose [extracellular space] <=> Deoxyribose [periplasm]
   Genes: SEED_fig_6666666_304743_peg_3045

81. DTMP transport via diffusion (extracellular to periplasm)
   DTMP [extracellular space] <=> DTMP [periplasm]
   Genes: SEED_fig_6666666_304743_peg_2659 or SEED_fig_6666666_304743_peg_3045 or SEED_fig_6666666_304743_peg_468

82. DUMP transport via diffusion (extracellular to periplasm)
   DUMP [extracellular space] <=> DUMP [periplasm]
   Genes: SEED_fig_6666666_304743_peg_2659 or SEED_fig_6666666_304743_peg_3045 or SEED_fig_6666666_304743_peg_468

83. Ethanolamine transport via diffusion (extracellular)
   Ethanolamine [extracellular space] <=> Ethanolamine [periplasm]
   Genes: SEED_fig_6666666_304743_peg_2659 or SEED_fig_6666666_304743_peg_3045 or SEED_fig_6666666_304743_peg_468

84. Ethanol transport via diffusion (extracellular to periplasm)
   Ethanol [extracellular space] <=> Ethanol [periplasm]
   Genes: SEED_fig_6666666_304743_peg_1969 or SEED_fig_6666666_304743_peg_2659 or SEED_fig_6666666_304743_peg_3045 or SEED_fig_6666666_304743_peg_3951 or SEED_fig_6666666_304743_peg_468

85. Fructose 6-phosphate transport via diffusion (extracellular to periplasm)
   D-Fructose 6-phosphate [extracellular space] <=> D-Fructose 6-phosphate [periplasm]
   Genes: SEED_fig_6666666_304743_peg_2659 or SEED_fig_6666666_304743_peg_3045 or SEED_fig_6666666_304743_peg_468

86. Formaldehyde transport via diffusion (extracellular to periplasm)
   Formaldehyde [extracellular space] <=> Formaldehyde [periplasm]
   Genes: SEED_fig_6666666_304743_peg_2659 or SEED_fig_6666666_304743_peg_3045 or SEED_fig_6666666_304743_peg_468

87. Iron (II) transport via diffusion (extracellular to periplasm)
   Fe2+ [extracellular space] <=> Fe2+ [periplasm]
   Genes: SEED_fig_6666666_304743_peg_1969 or SEED_fig_6666666_304743_peg_2659 or SEED_fig_6666666_304743_peg_3045 or SEED_fig_6666666_304743_peg_3951 or SEED_fig_6666666_304743_peg_468

88. Iron (III) transport via diffusion (extracellular to periplasm)
   Fe3+ [extracellular space] <=> Fe3+ [periplasm]
   Genes: SEED_fig_6666666_304743_peg_1969 or SEED_fig_6666666_304743_peg_2659 or SEED_fig_6666666_304743_peg_3045 or SEED_fig_6666666_304743_peg_3951 or SEED_fig_6666666_304743_peg_468

89. Formamide transport via diffusion extracellular to periplasm
   Formamide [extracellular space] <=> Formamide [periplasm]
   Genes: SEED_fig_6666666_304743_peg_3045

90. Formate transport via diffusion (extracellular to periplasm)
   Formate [extracellular space] <=> Formate [periplasm]
   Genes: SEED_fig_6666666_304743_peg_1969 or SEED_fig_6666666_304743_peg_2659 or SEED_fig_6666666_304743_peg_3045 or SEED_fig_6666666_304743_peg_3951 or SEED_fig_6666666_304743_peg_468

91. D-fructose transport via diffusion (extracellular to periplasm)
   D-Fructose [extracellular space] <=> D-Fructose [periplasm]
   Genes: SEED_fig_6666666_304743_peg_2659 or SEED_fig_6666666_304743_peg_3045 or SEED_fig_6666666_304743_peg_468

92. D-fructuronate transport via diffusion (extracellular)
   D-Fructuronate [extracellular space] <=> D-Fructuronate [periplasm]
   Genes: SEED_fig_6666666_304743_peg_2659 or SEED_fig_6666666_304743_peg_3045 or SEED_fig_6666666_304743_peg_468

93. L-fucose transport via diffusion (extracellular to periplasm)
   L-Fucose [extracellular space] <=> L-Fucose [periplasm]
   Genes: SEED_fig_6666666_304743_peg_2659 or SEED_fig_6666666_304743_peg_3045 or SEED_fig_6666666_304743_peg_468

94. Fumarate transport via diffusion (extracellular to periplasm)
   Fumarate [extracellular space] <=> Fumarate [periplasm]
   Genes: SEED_fig_6666666_304743_peg_2659 or SEED_fig_6666666_304743_peg_3045 or SEED_fig_6666666_304743_peg_468

95. Fusidic acid transport via diffusion (extracellular to periplasm)
   Fusidic acid [extracellular space] <=> Fusidic acid [periplasm]
   Genes: SEED_fig_6666666_304743_peg_2659 or SEED_fig_6666666_304743_peg_3045

96. D-glucose 1-phosphate transport via diffusion
   D-Glucose 1-phosphate [extracellular space] <=> D-Glucose 1-phosphate [periplasm]
   Genes: SEED_fig_6666666_304743_peg_2659 or SEED_fig_6666666_304743_peg_3045 or SEED_fig_6666666_304743_peg_468

97. Glycero-3-phosphocholine transport via diffusion (extracellular to periplasm)
   Sn-Glycero-3-phosphocholine [extracellular space] <=> Sn-Glycero-3-phosphocholine [periplasm]
   Genes: SEED_fig_6666666_304743_peg_2659 or SEED_fig_6666666_304743_peg_3045 or SEED_fig_6666666_304743_peg_468

98. Glycero-3-phosphoethanolamine transport via diffusion (extracellular to periplasm)
   Sn-Glycero-3-phosphoethanolamine [extracellular space] <=> Sn-Glycero-3-phosphoethanolamine [periplasm]
   Genes: SEED_fig_6666666_304743_peg_2659 or SEED_fig_6666666_304743_peg_3045 or SEED_fig_6666666_304743_peg_468

99. Glycerophoglycerol transport via diffusion (extracellular to periplasm)
   Glycerophosphoglycerol [extracellular space] <=> Glycerophosphoglycerol [periplasm]
   Genes: SEED_fig_6666666_304743_peg_2659 or SEED_fig_6666666_304743_peg_3045 or SEED_fig_6666666_304743_peg_468

100. Glycero-3-phospho-1-inositol transport via diffusion (extracellular to periplasm)
   Sn-Glycero-3-phospho-1-inositol [extracellular space] <=> Sn-Glycero-3-phospho-1-inositol [periplasm]
   Genes: SEED_fig_6666666_304743_peg_2659 or SEED_fig_6666666_304743_peg_3045 or SEED_fig_6666666_304743_peg_468

101. Glycerophosphserine transport via diffusion (extracellular to periplasm)
   Glycerophosphoserine [extracellular space] <=> Glycerophosphoserine [periplasm]
   Genes: SEED_fig_6666666_304743_peg_2659 or SEED_fig_6666666_304743_peg_3045 or SEED_fig_6666666_304743_peg_468

102. Glucose 6-phosphate transport via diffusion (extracellular to periplasm)
   D-Glucose 6-phosphate [extracellular space] <=> D-Glucose 6-phosphate [periplasm]
   Genes: SEED_fig_6666666_304743_peg_2659 or SEED_fig_6666666_304743_peg_3045 or SEED_fig_6666666_304743_peg_468

103. D-galactose 1-phosphate transport via diffusion (extracellular to periplasm)
   Alpha-D-Galactose 1-phosphate [extracellular space] <=> Alpha-D-Galactose 1-phosphate [periplasm]
   Genes: SEED_fig_6666666_304743_peg_2659 or SEED_fig_6666666_304743_peg_3045 or SEED_fig_6666666_304743_peg_468

104. Beta D-galactose transport via diffusion (extracellular to periplasm)
   Beta D-Galactose [extracellular space] <=> Beta D-Galactose [periplasm]
   Genes: SEED_fig_6666666_304743_peg_2659 or SEED_fig_6666666_304743_peg_3045 or SEED_fig_6666666_304743_peg_468

105. D-galactarte transport via diffusion (extracellular to periplasm)
   D-Galactarate [extracellular space] <=> D-Galactarate [periplasm]
   Genes: SEED_fig_6666666_304743_peg_2659 or SEED_fig_6666666_304743_peg_3045 or SEED_fig_6666666_304743_peg_468

106. D-galactose transport via diffusion (extracellular to periplasm)
   D-Galactose [extracellular space] <=> D-Galactose [periplasm]
   Genes: SEED_fig_6666666_304743_peg_2659 or SEED_fig_6666666_304743_peg_3045 or SEED_fig_6666666_304743_peg_468

107. Galactitol transport via diffusion (extracellular to periplasm)
   Galactitol [extracellular space] <=> Galactitol [periplasm]
   Genes: SEED_fig_6666666_304743_peg_2659 or SEED_fig_6666666_304743_peg_3045 or SEED_fig_6666666_304743_peg_468

108. D-galacturonate transport via diffusion (extracellular to periplasm)
   D-Galacturonate [extracellular space] <=> D-Galacturonate [periplasm]
   Genes: SEED_fig_6666666_304743_peg_1969 or SEED_fig_6666666_304743_peg_2659 or SEED_fig_6666666_304743_peg_3045 or SEED_fig_6666666_304743_peg_3951 or SEED_fig_6666666_304743_peg_468

109. D-glucosamine 6-phosphate transport via diffusion (extracellular to periplasm)
   D-Glucosamine 6-phosphate [extracellular space] <=> D-Glucosamine 6-phosphate [periplasm]
   Genes: SEED_fig_6666666_304743_peg_2659 or SEED_fig_6666666_304743_peg_3045 or SEED_fig_6666666_304743_peg_468

110. D-glucosamine transport via diffusion (extracellular to periplasm)
   D-Glucosamine [extracellular space] <=> D-Glucosamine [periplasm]
   Genes: SEED_fig_6666666_304743_peg_2659 or SEED_fig_6666666_304743_peg_3045 or SEED_fig_6666666_304743_peg_468

111. Gamma-butyrobetaine transport via diffusion (extracellular to periplasm)
   Gamma-butyrobetaine [extracellular space] <=> Gamma-butyrobetaine [periplasm]
   Genes: SEED_fig_6666666_304743_peg_2659 or SEED_fig_6666666_304743_peg_3045

112. D-gluconate transport via diffusion (extracellular to periplasm)
   D-Gluconate [extracellular space] <=> D-Gluconate [periplasm]
   Genes: SEED_fig_6666666_304743_peg_2659 or SEED_fig_6666666_304743_peg_3045 or SEED_fig_6666666_304743_peg_468

113. D-glucarate transport via diffusion (extracellular to periplasm)
   D-Glucarate [extracellular space] <=> D-Glucarate [periplasm]
   Genes: SEED_fig_6666666_304743_peg_2659 or SEED_fig_6666666_304743_peg_3045 or SEED_fig_6666666_304743_peg_468

114. Glucose transport via diffusion (extracellular to periplasm)
   D-Glucose [extracellular space] <=> D-Glucose [periplasm]
   Genes: SEED_fig_6666666_304743_peg_1010 or SEED_fig_6666666_304743_peg_1718 or SEED_fig_6666666_304743_peg_2659 or SEED_fig_6666666_304743_peg_3045 or SEED_fig_6666666_304743_peg_3653 or SEED_fig_6666666_304743_peg_468

115. D-glucuronate 1-phosphate transport via diffusion (extracellular to periplasm)
   D-Glucuronate 1-phosphate [extracellular space] <=> D-Glucuronate 1-phosphate [periplasm]
   Genes: SEED_fig_6666666_304743_peg_2659 or SEED_fig_6666666_304743_peg_3045 or SEED_fig_6666666_304743_peg_468

116. D-glucuronat transport via diffusion (extracellular to periplasm)
   D-Glucuronate [extracellular space] <=> D-Glucuronate [periplasm]
   Genes: SEED_fig_6666666_304743_peg_1969 or SEED_fig_6666666_304743_peg_2659 or SEED_fig_6666666_304743_peg_3045 or SEED_fig_6666666_304743_peg_3951 or SEED_fig_6666666_304743_peg_468